# Cardiolipin Biosynthesis CL(i-14:0/i-14:0/25:0/25:0) (PW531117)

Organism: Mus musculus
Category: Metabolic
Propagated by homology from PW402216

## Summary
Cardiolipin (CL) is an important component of the inner mitochondrial membrane where it constitutes about 20% of the total lipid composition. It is essential for the optimal function of numerous enzymes that are involved in mitochondrial energy metabolism (Wikipedia). Cardiolipin biosynthesis occurs mainly in the mitochondria, but there also exists an alternative synthesis route for CDP-diacylglycerol that takes place in the endoplasmic reticulum. This second route may supplement this pathway. All membrane-localized enzymes are coloured dark green in the image. First, dihydroxyacetone phosphate (or glycerone phosphate) from glycolysis is used by the cytosolic enzyme glycerol-3-phosphate dehydrogenase [NAD(+)] to synthesize sn-glycerol 3-phosphate. Second, the mitochondrial outer membrane enzyme glycerol-3-phosphate acyltransferase esterifies an acyl-group to the sn-1 position of sn-glycerol 3-phosphate to form 1-acyl-sn-glycerol 3-phosphate (lysophosphatidic acid or LPA). Third, the enzyme 1-acyl-sn-glycerol-3-phosphate acyltransferase converts LPA into phosphatidic acid (PA or 1,2-diacyl-sn-glycerol 3-phosphate) by esterifying an acyl-group to the sn-2 position of the glycerol backbone. PA is then transferred to the inner mitochondrial membrane to continue cardiolipin synthesis. Fourth, magnesium-dependent phosphatidate cytidylyltransferase catalyzes the conversion of PA into CDP-diacylglycerol. Fifth, CDP-diacylglycerol--glycerol-3-phosphate 3-phosphatidyltransferase synthesizes phosphatidylglycerophosphate (PGP). Sixth, phosphatidylglycerophosphatase and protein-tyrosine phosphatase dephosphorylates PGP to form phosphatidylglycerol (PG). Last, cardiolipin synthase catalyzes the synthesis of cardiolipin by transferring a phosphatidyl group from a second CDP-diacylglycerol to PG. It requires a divalent metal cation cofactor.

## Reactions among these elements
1. Dihydroxyacetone phosphate + NADH => Glycerol 3-phosphate + NAD; catalysed by Glycerol-3-phosphate dehydrogenase [NAD(+)], cytoplasmic (Gpd1)
2. Isotetradecanoyl-CoA + Glycerol 3-phosphate => Coenzyme A + LysoPA(i-14:0/0:0); catalysed by Glycerol-3-phosphate acyltransferase
3. LysoPA(i-14:0/0:0) + Isotetradecanoyl-CoA => PA(i-14:0/i-14:0) + Coenzyme A; catalysed by 1-Acyl-sn-glycerol-3-phosphate acyltransferase epsilon
4. Cytidine triphosphate + PA(i-14:0/i-14:0) => Pyrophosphate + CDP-DG(i-14:0/i-14:0); catalysed by Phosphatidate cytidylyltransferase 2
5. CDP-DG(i-14:0/i-14:0) + Glycerol 3-phosphate => PGP(i-14:0/i-14:0) + Cytidine monophosphate; catalysed by CDP-diacylglycerol--glycerol-3-phosphate 3-phosphatidyltransferase, mitochondrial

## Proteins
Glycerol-3-phosphate dehydrogenase [NAD(+)], cytoplasmic (Gpd1, P13707); Glycerol-3-phosphate dehydrogenase [NAD(+)], cytoplasmic (Gpd1, Q5DTS5); 1-Acyl-sn-glycerol-3-phosphate acyltransferase epsilon (Agpat5, Q9D1E8); 1-acyl-sn-glycerol-3-phosphate acyltransferase epsilon (Agpat5, Q8CGN6); Phosphatidate cytidylyltransferase 2 (Cds2, Q99L43); Phosphatidate cytidylyltransferase 2 (Cds2, Q6NSU1); CDP-diacylglycerol--glycerol-3-phosphate 3-phosphatidyltransferase, mitochondrial (Pgs1, Q8BHF7); CDP-diacylglycerol--glycerol-3-phosphate 3-phosphatidyltransferase, mitochondrial (Pgs1, Q8R4R7); Phosphatidylglycerophosphatase and protein-tyrosine phosphatase 1 (Ptpmt1, Q66GT5); Phosphatidylglycerophosphatase and protein-tyrosine phosphatase 1 (Ptpmt1, Q9D622); Glycerol-3-phosphate acyltransferase; Cardiolipin synthase

## Genes in the diagram
Gpam, Crls1

## Metabolites
CDP-DG(25:0/25:0); CDP-DG(i-14:0/i-14:0); Coenzyme A; Cytidine monophosphate; Cytidine triphosphate; Dihydroxyacetone phosphate; Glycerol 3-phosphate; Hydrogen Ion; Isotetradecanoyl-CoA; LysoPA(i-14:0/0:0); NAD; NADH; PA(i-14:0/i-14:0); PG(16:0/16:0); PGP(i-14:0/i-14:0); Phosphate; Pyrophosphate; Water